A KEGG organism pathway
Organism: Psychrobacillus sp. L3 (Prokaryotes > Bacteria > Bacilli > Psychrobacillus)
Derived from the reference map by orthology, which does not show that the pathway is active here.
Only part of this genome's gene assignments is listed here.

Reactions
* D-Fructose 1,6-bisphosphate => D-Fructose 6-phosphate. D-Fructose 1,6-bisphosphate + H2O <=> D-Fructose 6-phosphate + Orthophosphate (R00762, EC 3.1.3.11). Catalysed by fructose-1,6-bisphosphatase II: glpX (ACEPXD_03330).

The pathway described above: Fructose and mannose metabolism - Psychrobacillus sp. L3
KEGG pathway psyl00051
Class: Metabolism > Carbohydrate metabolism
